GCA_001025215.1 (dienerlab/2026_strain_course): L-lysine biosynthesis VI
Organism: an organism or community that the file does not name
8 reactions and 6 genes.

1. ATP:L-aspartate 4-phosphotransferase, EC 2.7.2.4
   ATP + L-Aspartate ⇌ ADP + 4-Phospho-L-aspartate  (cytosol)

2. L-Aspartate-4-semialdehyde:NADP+ oxidoreductase (phosphorylating), EC 1.2.1.11
   Phosphate + NADP + L-Aspartate4-semialdehyde ⇌ H+ + NADPH + 4-Phospho-L-aspartate  (cytosol)
   Genes: AP012330_1_146

3. L-Aspartate-4-semialdehyde hydro-lyase (adding pyruvate and cyclizing), EC 4.3.3.7
   Pyruvate + L-Aspartate4-semialdehyde → H2O + H+ + (2S,4S)-4-Hydroxy-2,3,4,5-tetrahydrodipicolinate  (cytosol)
   Genes: AP012330_1_1424

4. 2,3,4,5-Tetrahydrodipicolinate:NAD+ oxidoreductase, EC 1.17.1.8
   H+ + NADH + (2S,4S)-4-Hydroxy-2,3,4,5-tetrahydrodipicolinate → H2O + NAD + tetrahydrodipicolinate  (cytosol)
   Genes: AP012330_1_1427

5. LL-2,6-diaminoheptanedioate:2-oxoglutarate aminotransferase, EC 2.6.1.83
   2-Oxoglutarate + LL-2,6-Diaminopimelate ⇌ H2O + H+ + L-Glutamate + tetrahydrodipicolinate  (cytosol)
   Genes: AP012330_1_247 or AP012330_1_539

6. 2,3,4,5-Tetrahydrodipicolinate:NADP+ oxidoreductase, EC 1.17.1.8
   H+ + NADPH + (2S,4S)-4-Hydroxy-2,3,4,5-tetrahydrodipicolinate → H2O + NADP + tetrahydrodipicolinate  (cytosol)
   Genes: AP012330_1_1427

7. LL-2,6-Diaminoheptanedioate 2-epimerase, EC 5.1.1.7
   LL-2,6-Diaminopimelate ⇌ meso-2,6-Diaminopimelate  (cytosol)

8. meso-2,6-diaminoheptanedioate carboxy-lyase (L-lysine-forming), EC 4.1.1.20
   H+ + meso-2,6-Diaminopimelate → CO2 + L-Lysine  (cytosol)
   Genes: AP012330_1_1558